Path2Models BMID000000142189: Novobiocin biosynthesis
Organism: Candidatus Arthromitus sp. SFB-mouse-Yit
1 reaction and 1 gene.
The model assigns no subsystems; reactions are grouped by the KEGG pathway of their KEGG reaction, so a group may be only a fragment of its pathway. Arrows are two-way because the pipeline did not curate directions.

1. L-tyrosine:2-oxoglutarate aminotransferase, EC 2.6.1.1, 2.6.1.5, 2.6.1.57, 2.6.1.9
   2-oxoglutarate + L-tyrosine zwitterion <=> 3-(4-hydroxyphenyl)pyruvate + L-glutamate  (intracellular)
   Genes: MOUSESFB_0721
   KEGG R00734